GeneralModel (HelikarLab/COMO): Bile acid synthesis (part 1 of 2)
Organism: Homo sapiens
185 reactions and 57 genes.

1. 3-dehydro-lithocholic acid formation (3DHLCAS), EC 1.14.13.97
   Lithocholate + Proton + Nicotinamide Adenine Dinucleotide Phosphate - Reduced + Oxygen -> 3-dehydro-Lithocholate + 2 Water + Nicotinamide Adenine Dinucleotide Phosphate  (cytoplasm)
   Genes: CYP3A4
   Note: CYP3A4 converts LCA, DCA, CDCA, and CA into 3-dehydro bile acids.CYP3A4 is also expressed in the small and large intestine. AH

2. Aldo-keto reductase family 1, member D1 (delta 4-3-ketosteroid-5-beta-reductase) (AKR1D), EC 1.3.99.6
   Proton + Nicotinamide Adenine Dinucleotide Phosphate - Reduced + 7Alpha-Hydroxycholest-4-En-3-One -> Nicotinamide Adenine Dinucleotide Phosphate + 7Alpha-Hydroxy-5Beta-Cholestan-3-One  (cytoplasm)
   Genes: AKR1D1
   Note: refs: uniprot, KEGG DW Russell bile acid synthesis review paper (see human recon journal citations) NJ

3. Aldo-keto reductase family 1, member C4 (chlordecone reductase; 3-alpha hydroxysteroid dehydrogenase, type I; dihydrodiol dehydrogenase 4) (AKR1C41), EC 1.1.1.50
   Proton + Nicotinamide Adenine Dinucleotide - Reduced + 7Alpha-Hydroxy-5Beta-Cholestan-3-One -> Nicotinamide Adenine Dinucleotide + 5Beta-Cholestane-3Alpha,7Alpha-Diol  (cytoplasm)
   Genes: AKR1C4

4. Cholestanetriol 26-Monooxygenase (HMR_1681), EC 1.14.13.15
   Proton + Nicotinamide Adenine Dinucleotide Phosphate - Reduced + Oxygen + 5Beta-Cholestane-3Alpha,7Alpha-Diol -> Water + Nicotinamide Adenine Dinucleotide Phosphate + 5Beta-Cholestane-3Alpha,7Alpha,26-Triol  (cytoplasm)
   Genes: CYP27A1

5. Alcohol dehydrogenase Bile acid biosynthesis EC:1.1.1.1 (r0739)
   Nicotinamide Adenine Dinucleotide + 5Beta-Cholestane-3Alpha,7Alpha,26-Triol <-> Proton + Nicotinamide Adenine Dinucleotide - Reduced + 3Alpha,7Alpha-Dihydroxy-5Beta-Cholestan-26-Al  (cytoplasm)
   Genes: ((ADH1A) and (ADH1B) and (ADH1C)) or ADH6 or ADH7 or ADH5 or ADH4

6. 3Alpha, 7Alpha-Dihydroxy-5Beta-Cholestan-26-Al:NAD+ Oxidoreductase Bile Acid Biosynthesis (r0688), EC 1.2.1.3
   Water + Nicotinamide Adenine Dinucleotide + 3Alpha,7Alpha-Dihydroxy-5Beta-Cholestan-26-Al <-> 3Alpha,7Alpha-Dihydroxy-5Beta-Cholestanate + 2 Proton + Nicotinamide Adenine Dinucleotide - Reduced  (cytoplasm)
   Genes: ALDH3A2 or ALDH2 or ALDH1B1 or ALDH9A1 or ALDH7A1

7. Activation of Bile Acid, 3A, 7A-Dihydroxycoprostanic Acid (DCHOLESTANCOAc)
   Adenosine Triphosphate + Coenzyme A + 3Alpha,7Alpha-Dihydroxy-5Beta-Cholestanate -> Adenosine Monophosphate + 3Alpha,7Alpha-Dihydroxy-5Beta-Cholestanoyl Coenzyme A + Diphosphate  (cytoplasm)
   Note: Bile acid conjugates are formed by the reaction of bile acid- CoA thioesters with glycine or taurine in a reaction catalysed by a cytoplasmic N-acyltransferase, a well-characterized enzyme specific for bile acids [6,7]. The formation of the bile acid-CoA thioesters is the rate-limiting step in conjugation [8] and occurs in an ATP/Mg2+-dependent reaction.

8. Propionyl Coenzyme A C2-Trimethyltridecanoyltransferase (RE1836C), EC 2.3.1.154
   Coenzyme A + 3Alpha,7Alpha-Dihydroxy-5Beta-Cholestanoyl Coenzyme A + Oxygen -> Chenodeoxycholoyl Coenzyme A + Water + Propanoyl Coenzyme A  (cytoplasm)

9. Glycine N-choloyltransferase EC:2.3.1.65 (r0797), EC 2.3.1.85
   Chenodeoxycholoyl Coenzyme A + Glycine <-> Coenzyme A + Glycochenodeoxycholate  (cytoplasm)
   Genes: BAAT

10. Glycochenodeoxycholic acid sulfotransferase (GCDCASULT), EC 2.8.2.14
   Glycochenodeoxycholate + 3'-Phosphoadenylyl Sulfate -> Glycochenodeoxycholic acid 3-sulfate + Proton + Adenosine 3,5-Bismonophosphate  (cytoplasm)
   Genes: SULT2A1
   Note: Sulfotransferase-2A1 catalyzes the formation of bile acid sulfates (BA-sulfates) for conjugated and unconjugated bile acids. Bile acid sulfation occurs mainly in the liver but is also detected in the small intestine.

11. Palmitoyl Coenzyme A Hydrolase (RE1835C), EC 3.1.2.2
   Chenodeoxycholoyl Coenzyme A + Water -> Chenodeoxycholate + Coenzyme A + Proton  (cytoplasm)
   Genes: ACOT6 or ACOT1 or BAAT
   Note: IT - fixed proton

12. 3-dehydro-chenodehydroxycholic acid formation (3DHCDCAS), EC 1.14.13.97
   Chenodeoxycholate + Proton + Nicotinamide Adenine Dinucleotide Phosphate - Reduced + Oxygen -> 3-Dehydrochenodeoxychollyc acid; 7oxo-3alpha-hydroxy-5beta-cholan-24-oic acid + 2 Water + Nicotinamide Adenine Dinucleotide Phosphate  (cytoplasm)
   Genes: CYP3A4
   Note: CYP3A4 converts LCA, DCA, CDCA, and CA into 3-dehydro bile acids.CYP3A4 is also expressed in the small and large intestine. AH

13. Formation of 7-Ketolithocholate (7KLITCHOLc)
   Chenodeoxycholate + Proton + Nicotinamide Adenine Dinucleotide Phosphate - Reduced + Oxygen -> 7-Ketolithocholate + 2 Water + Nicotinamide Adenine Dinucleotide Phosphate  (cytoplasm)
   Note: Although cholic acid, chenodeoxycholic acid, and deoxycholic acid are the predominent bile acids in human bile (1), small amounts of other bile acids including ursodeoxycholic acid are frequently detected (2). This bile acid is the 7-beta-epimer of chenodeoxycholic acid (Fig. 1) and under normal conditions represents less than 1% of the total biliary bile acids. This report describes the changes in biliary bile acid composition in seven individuals treated with chenodeoxycholic acid for 4 months. Increased amounts of a new bile acid were detected. This bile acid was identified as ursodeoxychol

14. Formation of Ursodeoxycholate (HC02194c)
   7-Ketolithocholate + Proton + Nicotinamide Adenine Dinucleotide Phosphate - Reduced -> Ursodeoxycholate + Nicotinamide Adenine Dinucleotide Phosphate  (cytoplasm)
   Note: Although cholic acid, chenodeoxycholic acid, and deoxycholic acid are the predominent bile acids in human bile (1), small amounts of other bile acids including ursodeoxycholic acid are frequently detected (2). This bile acid is the 7-beta-epimer of chenodeoxycholic acid (Fig. 1) and under normal conditions represents less than 1% of the total biliary bile acids. This report describes the changes in biliary bile acid composition in seven individuals treated with chenodeoxycholic acid for 4 months. Increased amounts of a new bile acid were detected. This bile acid was identified as ursodeoxychol

15. Ursodeoxycholic acid sulfotransferase (UDCASULT), EC 2.8.2.14
   Ursodeoxycholate + 3'-Phosphoadenylyl Sulfate -> Proton + Adenosine 3,5-Bismonophosphate + Ursodeoxycholic acid 3-sulfate  (cytoplasm)
   Genes: SULT2A1
   Note: Sulfotransferase-2A1 catalyzes the formation of bile acid sulfates (BA-sulfates) for conjugated and unconjugated bile acids. Bile acid sulfation occurs mainly in the liver but is also detected in the small intestine.

16. Formation of Ursodeoxycholyl Coa (URSCHOLCOAc)
   Ursodeoxycholate + Adenosine Triphosphate + Coenzyme A -> Adenosine Monophosphate + Diphosphate + Ursodeoxycholyl Coenzyme A  (cytoplasm)
   Note: Although cholic acid, chenodeoxycholic acid, and deoxycholic acid are the predominent bile acids in human bile (1), small amounts of other bile acids including ursodeoxycholic acid are frequently detected (2). This bile acid is the 7-beta-epimer of chenodeoxycholic acid (Fig. 1) and under normal conditions represents less than 1% of the total biliary bile acids. This report describes the changes in biliary bile acid composition in seven individuals treated with chenodeoxycholic acid for 4 months. Increased amounts of a new bile acid were detected. This bile acid was identified as ursodeoxychol

17. Formation of Tauroursodeoxycholate (HC02195c)
   Taurine + Ursodeoxycholyl Coenzyme A -> Tauroursodeoxycholate + Coenzyme A + Proton  (cytoplasm)
   Genes: BAAT
   Note: Although cholic acid, chenodeoxycholic acid, and deoxycholic acid are the predominent bile acids in human bile (1), small amounts of other bile acids including ursodeoxycholic acid are frequently detected (2). This bile acid is the 7-beta-epimer of chenodeoxycholic acid (Fig. 1) and under normal conditions represents less than 1% of the total biliary bile acids. This report describes the changes in biliary bile acid composition in seven individuals treated with chenodeoxycholic acid for 4 months. Increased amounts of a new bile acid were detected. This bile acid was identified as ursodeoxychol

18. Transport of Bile Acid, Tauroursodeoxycholate, Active Transport (HC02195te)
   Tauroursodeoxycholate [cytoplasm] + Adenosine Triphosphate [cytoplasm] + Water [cytoplasm] -> Tauroursodeoxycholate [extracellular] + Adenosine Diphosphate [cytoplasm] + Proton [cytoplasm] + Orthophosphate [cytoplasm]
   Genes: ABCB11 or ABCC3 or ABCC11

19. Tauroursodeoxycholic acid sulfotransferase (TUDCASULT), EC 2.8.2.14
   Tauroursodeoxycholate + 3'-Phosphoadenylyl Sulfate -> Proton + Adenosine 3,5-Bismonophosphate + Tauroursodeoxycholic acid 3-sulfate  (cytoplasm)
   Genes: SULT2A1
   Note: Sulfotransferase-2A1 catalyzes the formation of bile acid sulfates (BA-sulfates) for conjugated and unconjugated bile acids. Bile acid sulfation occurs mainly in the liver but is also detected in the small intestine.

20. Formation of Glycoursodeoxycholate (HC02196c)
   Glycine + Ursodeoxycholyl Coenzyme A -> Glycoursodeoxycholate + Coenzyme A + Proton  (cytoplasm)
   Genes: BAAT
   Note: Although cholic acid, chenodeoxycholic acid, and deoxycholic acid are the predominent bile acids in human bile (1), small amounts of other bile acids including ursodeoxycholic acid are frequently detected (2). This bile acid is the 7-beta-epimer of chenodeoxycholic acid (Fig. 1) and under normal conditions represents less than 1% of the total biliary bile acids. This report describes the changes in biliary bile acid composition in seven individuals treated with chenodeoxycholic acid for 4 months. Increased amounts of a new bile acid were detected. This bile acid was identified as ursodeoxychol

21. Glycoursodeoxycholic acid sulfotransferase (GUDCASULT), EC 2.8.2.14
   Glycoursodeoxycholate + 3'-Phosphoadenylyl Sulfate -> Glycoursodeoxycholic acid 3-sulfate + Proton + Adenosine 3,5-Bismonophosphate  (cytoplasm)
   Genes: SULT2A1
   Note: Sulfotransferase-2A1 catalyzes the formation of bile acid sulfates (BA-sulfates) for conjugated and unconjugated bile acids. Bile acid sulfation occurs mainly in the liver but is also detected in the small intestine.

22. Transport of Bile Acid, Glycoursodeoxycholate, Active Transport (HC02196te)
   Glycoursodeoxycholate [cytoplasm] + Adenosine Triphosphate [cytoplasm] + Water [cytoplasm] -> Glycoursodeoxycholate [extracellular] + Adenosine Diphosphate [cytoplasm] + Proton [cytoplasm] + Orthophosphate [cytoplasm]
   Genes: ABCB11 or ABCC3 or ABCC11

23. UDP-Glucuronosyltransferase (UGT) cytosolic (chenodeoxycholic acid) (CDCA24GSc), EC 2.4.1.17
   Chenodeoxycholate + Uridine-5'-Diphosphate-Glucuronate -> Chenodeoxycholic acid-24glucuronide, CDCA-24G + Uridine Diphosphate  (cytoplasm)
   Genes: (UGT1A3) or UGT2A1 or (UGT2A3)
   Note: UDP-glucuronosyltransferase UGT1A3 performs glucuronidation of chenodeoxycholic acid (CDCA) to CDCA-24glucuronide (CDCA-24G) in the liver. UGT2A1 in the sIEC and UGT2A3  in the colonocyte also carry out this reaction. AH

24. UDP-Glucuronosyltransferase (UGT) cytosolic (chenodeoxycholic acid) (CDCA3GSc), EC 2.4.1.17
   Chenodeoxycholate + Uridine-5'-Diphosphate-Glucuronate -> Chenodeoxycholic acid-3glucuronide, CDCA-3G + Uridine Diphosphate  (cytoplasm)
   Genes: (UGT2B7) or UGT2A1 or (UGT2A3)
   Note: Liver microsomes form CDCA-3glucuronide (CDCA-3G) by UGT2B7 (weakly). UGT2A1 in the sIEC and UGT2A3  in the colonocyte also carry out this reaction. AH

25. Chenodeoxycholic acid 6alpha-hydroxylase (CDCA6AH), EC 1.14.13.97
   Chenodeoxycholate + Proton + Nicotinamide Adenine Dinucleotide Phosphate - Reduced + Oxygen -> Water + Hyocholic acid; gamma-Muricholate + Nicotinamide Adenine Dinucleotide Phosphate  (cytoplasm)
   Genes: CYP3A4
   Note: CYP3A4 is active in the 6alpha-hydroxylation of chenodeoxycholic acid, taurochenodeoxycholic acid, and lithocholic acid in human liver. CYP3A4 is also expressed in the small and large intestine. AH

26. UDP-Glucuronosyltransferase (UGT) cytosolic (hyocholic acid) (HCA24GSc), EC 2.4.1.17
   Hyocholic acid; gamma-Muricholate + Uridine-5'-Diphosphate-Glucuronate -> Hyocholic acid-24glucuronide, HCA-24G + Uridine Diphosphate  (cytoplasm)
   Genes: (UGT2B7) or UGT2A1 or (UGT2A3)
   Note: UDP-glucuronosyltransferase UGT2B7 converts hyocholic acid (HCA) to HCA-24glucuronide (HCA-24G). UGT2A1 in the sIEC and UGT2A3  in the colonocyte also carry out this reaction. AH

27. UDP-Glucuronosyltransferase (UGT) cytosolic (hyocholic acid) (HCA6GSc), EC 2.4.1.17
   Hyocholic acid; gamma-Muricholate + Uridine-5'-Diphosphate-Glucuronate -> Hyocholic acid-6glucuronide, HCA-6G + Uridine Diphosphate  (cytoplasm)
   Genes: (UGT2B4) or (UGT2B7)
   Note: UGT2B4 and UGT2B7 perform glucuronide conjugation of hyocholic acid at the 6a-hydroxyl position. UGT2B7 is also expressed in the sIEC. AH

28. Chenodeoxycholate:CoA ligase (AMP-forming) Bile acid biosynthesis EC:6.2.1.7 (r0651)
   Chenodeoxycholate + Adenosine Triphosphate + Coenzyme A -> Adenosine Monophosphate + Chenodeoxycholoyl Coenzyme A + Diphosphate  (cytoplasm)
   Genes: SLC27A5

29. Bile Acid-CoA:Amino Acid N-Acyltransferase (RE1845C), EC 2.3.1.65
   Chenodeoxycholoyl Coenzyme A + Taurine <-> Coenzyme A + Taurochenodeoxycholate  (cytoplasm)
   Genes: BAAT
   Note: IT - removed 4 h[c] from compEHMN reaction as they were not necessary

30. Taurochenodeoxycholic acid 6alpha-hydroxylase (TCDCA6AH), EC 1.14.13.97
   Nicotinamide Adenine Dinucleotide Phosphate - Reduced + Oxygen + Taurochenodeoxycholate -> Water + Nicotinamide Adenine Dinucleotide Phosphate + Taurohyocholic acid; N-(3alpha,6alpha,7alpha-Trihydroxy-5beta-cholan-24-oyl)taurine  (cytoplasm)
   Genes: CYP3A4
   Note: CYP3A4 is active in the 6alpha-hydroxylation of chenodeoxycholic acid, taurochenodeoxycholic acid, and lithocholic acid in human liver. CYP3A4 is also expressed in the small and large intestine. AH

31. Taurochenodeoxycholic acid sulfotransferase (TCDCASULT), EC 2.8.2.14
   3'-Phosphoadenylyl Sulfate + Taurochenodeoxycholate -> Proton + Adenosine 3,5-Bismonophosphate + Taurochenodeoxycholic acid 3-sulfate  (cytoplasm)
   Genes: SULT2A1
   Note: Sulfotransferase-2A1 catalyzes the formation of bile acid sulfates (BA-sulfates) for conjugated and unconjugated bile acids. Bile acid sulfation occurs mainly in the liver but is also detected in the small intestine.

32. Palmitoyl Coenzyme A Hydrolase (RE2649C), EC 3.1.2.2
   Water + Propanoyl Coenzyme A <-> Coenzyme A + Proton + Propionate  (cytoplasm)
   Genes: ACOT6 or ACOT1 or BAAT

33. RE1807 (RE1807C), EC 5.3.3.8
   Water + Nicotinamide Adenine Dinucleotide Phosphate + 3Alpha,7Alpha-Dihydroxy-5Beta-Cholestan-26-Al <-> 3Alpha,7Alpha-Dihydroxy-5Beta-Cholestanate + 2 Proton + Nicotinamide Adenine Dinucleotide Phosphate - Reduced  (cytoplasm)

34. RE1804 (RE1804C), EC 1.5.3.11
   5Beta-Cholestane-3Alpha,7Alpha,27-Triol + Nicotinamide Adenine Dinucleotide <-> Proton + Nicotinamide Adenine Dinucleotide - Reduced + 3Alpha,7Alpha-Dihydroxy-5Beta-Cholestan-26-Al  (cytoplasm)

35. 3alpha,7alpha-Dihydroxy-5beta-cholestane:NADP+ oxidoreductase (B-specific); 3alpha,7alpha-Dihydroxy-5beta-cholestane:NADP+ oxidoreductase Bile acid biosynthesis EC:1.1.1.50 (r0747)
   Nicotinamide Adenine Dinucleotide Phosphate + 5Beta-Cholestane-3Alpha,7Alpha-Diol <-> Proton + Nicotinamide Adenine Dinucleotide Phosphate - Reduced + 7Alpha-Hydroxy-5Beta-Cholestan-3-One  (cytoplasm)
   Genes: AKR1C4

36. RE1826 (RE1826C), EC 1.1.1.1
   Proton + Nicotinamide Adenine Dinucleotide Phosphate - Reduced + Oxygen + 5Beta-Cholestane-3Alpha,7Alpha-Diol -> 5Beta-Cholestane-3Alpha,7Alpha,27-Triol + Water + Nicotinamide Adenine Dinucleotide Phosphate  (cytoplasm)

37. UDP-Glucuronosyltransferase (UGT) (cholic acid) (CA24GSr), EC 2.4.1.17
   Cholate + Uridine-5'-Diphosphate-Glucuronate -> Cholic acid-24glucuronide, CA-24G + Uridine Diphosphate  (endoplasmic_reticulum)
   Genes: UGT2A1
   Note: UDP-glucuronosyltransferase UGT2A1 converts cholic acid (CA) to CA-24glucuronide (CA-24G). UGT2A1 is expressed in the sIEC. AH

38. UDP-Glucuronosyltransferase (UGT) (chenodeoxycholic acid) (CDCA24GSr), EC 2.4.1.17
   Chenodeoxycholate + Uridine-5'-Diphosphate-Glucuronate -> Chenodeoxycholic acid-24glucuronide, CDCA-24G + Uridine Diphosphate  (endoplasmic_reticulum)
   Genes: (UGT1A3) or UGT2A1 or (UGT2A3)
   Note: UDP-glucuronosyltransferase UGT1A3 performs glucuronidation of chenodeoxycholic acid (CDCA) to CDCA-24glucuronide (CDCA-24G) in the liver. UGT2A1 in the sIEC and UGT2A3  in the colonocyte also carry out this reaction. AH

39. UDP-Glucuronosyltransferase (UGT) ER (chenodeoxycholic acid) (CDCA3GSr), EC 2.4.1.17
   Chenodeoxycholate + Uridine-5'-Diphosphate-Glucuronate -> Chenodeoxycholic acid-3glucuronide, CDCA-3G + Uridine Diphosphate  (endoplasmic_reticulum)
   Genes: (UGT2B7) or UGT2A1 or (UGT2A3)
   Note: Liver microsomes form CDCA-3glucuronide (CDCA-3G) by UGT2B7 (weakly). UGT2A1 in the sIEC and UGT2A3  in the colonocyte also carry out this reaction. AH

40. Cholesterol 25-hydroxylase (CH25H)
   Cholesterol + Proton + Nicotinamide Adenine Dinucleotide Phosphate - Reduced + Oxygen -> Water + Nicotinamide Adenine Dinucleotide Phosphate + 25-Hydroxycholesterol  (endoplasmic_reticulum)
   Genes: CH25H

41. Oxysterol 7alpha-hydroxylase (P4507B11r), EC 1.14.13.100
   Proton + Nicotinamide Adenine Dinucleotide Phosphate - Reduced + Oxygen + 25-Hydroxycholesterol -> Water + Nicotinamide Adenine Dinucleotide Phosphate + 7Alpha,25-Dihydroxycholesterol  (endoplasmic_reticulum)
   Genes: CYP7B1
   Note: NJ - added, substrates by analogy to other xol hydroxylase reactions (NADH in general can be used in place of NADPH)

42. Cholest-5-ene-3beta,7alpha-diol:NAD+ 3-oxidoreductase Bile acid biosynthesis EC:1.1.1.181 (r0672)
   Nicotinamide Adenine Dinucleotide Phosphate + 25-Hydroxycholesterol <-> Proton + Nicotinamide Adenine Dinucleotide Phosphate - Reduced + 7Alpha-Hydroxycholest-4-En-3-One  (endoplasmic_reticulum)
   Genes: HSD3B7

43. Sterol 12-alpha-hydroxylase (P4508B11r), EC 1.14.13.95
   Proton + Nicotinamide Adenine Dinucleotide Phosphate - Reduced + Oxygen + 7Alpha-Hydroxycholest-4-En-3-One -> Water + Nicotinamide Adenine Dinucleotide Phosphate + 7Alpha,12Alpha-Dihydroxycholest-4-En-3-One  (endoplasmic_reticulum)
   Genes: CYP8B1
   Note: NJ - added, substrates by analogy to other xol hydroxylase reactions (NADH and NADPH can both be used)

44. Active transport (r1025)
   Adenosine Triphosphate [endoplasmic_reticulum] + Water [endoplasmic_reticulum] + 7Alpha,12Alpha-Dihydroxycholest-4-En-3-One [endoplasmic_reticulum] -> Adenosine Diphosphate [endoplasmic_reticulum] + Proton [endoplasmic_reticulum] + Orthophosphate [endoplasmic_reticulum] + 7Alpha,12Alpha-Dihydroxycholest-4-En-3-One [cytoplasm]

45. Aldo-keto reductase family 1, member D1 (delta 4-3-ketosteroid-5-beta-reductase) (AKR1D2), EC 1.3.99.6
   Proton + Nicotinamide Adenine Dinucleotide Phosphate - Reduced + 7Alpha,12Alpha-Dihydroxycholest-4-En-3-One -> Nicotinamide Adenine Dinucleotide Phosphate + 7Alpha,12Alpha-Dihydroxy-5Beta-Cholestan-3-One  (cytoplasm)
   Genes: AKR1D1
   Note: refs: uniprot, KEGG DW Russell bile acid synthesis review paper (see human recon journal citations) NJ

46. Aldo-keto reductase family 1, member C4 (chlordecone reductase; 3-alpha hydroxysteroid dehydrogenase, type I; dihydrodiol dehydrogenase 4) (AKR1C42), EC 1.1.1.50
   Proton + Nicotinamide Adenine Dinucleotide - Reduced + 7Alpha,12Alpha-Dihydroxy-5Beta-Cholestan-3-One -> Nicotinamide Adenine Dinucleotide + 5Beta-Cholestane-3Alpha,7Alpha,12Alpha-Triol  (cytoplasm)
   Genes: AKR1C4

47. 5Beta-Cholestane-3Alpha, 7Alpha, 12Alpha-Triol, NADPH:Oxygen Oxidoreductase (26-Hydroxylating) Bile Acid Biosynthesis (r0741), EC 1.14.13.15
   Proton + Nicotinamide Adenine Dinucleotide Phosphate - Reduced + Oxygen + 5Beta-Cholestane-3Alpha,7Alpha,12Alpha-Triol -> Water + Nicotinamide Adenine Dinucleotide Phosphate + 5Beta-Cholestane-3Alpha,7Alpha,12Alpha,26-Tetrol  (cytoplasm)
   Genes: CYP27A1
   Note: IT - HepatoNet mapping of HC01455 to dhochoylcoa was wrong, xoltetrol is correct mapping. Therefore, r0742 is identical to P45027A11m and r0741 is cytosol version of P45027A11m

48. RE2625 (RE2625C), EC 1.14.13.67
   Nicotinamide Adenine Dinucleotide + 5Beta-Cholestane-3Alpha,7Alpha,12Alpha,26-Tetrol <-> 3Alpha,7Alpha,12Alpha-Trihydroxy-5Beta-Cholestan-27-Al + Proton + Nicotinamide Adenine Dinucleotide - Reduced  (cytoplasm)

49. RE2626 (RE2626C)
   3Alpha,7Alpha,12Alpha-Trihydroxy-5Beta-Cholestan-27-Al + Water + Nicotinamide Adenine Dinucleotide Phosphate <-> 2 Proton + Nicotinamide Adenine Dinucleotide Phosphate - Reduced + 3Alpha,7Alpha,12Alpha-Trihydroxy-5Beta-Cholestanoate  (cytoplasm)

50. Cholate Coenzyme A Ligase (HMR_1627), EC 6.2.1.7
   Adenosine Triphosphate + Coenzyme A + 3Alpha,7Alpha,12Alpha-Trihydroxy-5Beta-Cholestanoate -> Adenosine Monophosphate + (25R)-3Alpha,7Alpha,12Alpha-Trihydroxy-5Beta-Cholestan-26-Oyl Coenzyme A + Diphosphate  (cytoplasm)
   Genes: SLC27A5 or SLC27A2

51. Aldehyde Dehydrogenase (NAD+) (RE3346C), EC 1.2.1.3
   2 Proton + Nicotinamide Adenine Dinucleotide - Reduced + 3Alpha,7Alpha,12Alpha-Trihydroxy-5Beta-Cholestanoate <-> 3Alpha,7Alpha,12Alpha-Trihydroxy-5Beta-Cholestan-27-Al + Water + Nicotinamide Adenine Dinucleotide  (cytoplasm)
   Genes: ALDH9A1 or ALDH3A1

52. RE3252 (RE3252C)
   5Beta-Cholestane-3Alpha,7Alpha,12Alpha,27,27-Pentaol <-> 3Alpha,7Alpha,12Alpha-Trihydroxy-5Beta-Cholestan-27-Al + Water  (cytoplasm)

53. RE3251 (RE3251C)
   Proton + Nicotinamide Adenine Dinucleotide Phosphate - Reduced + Oxygen + 5Beta-Cholestane-3Alpha,7Alpha,12Alpha,26-Tetrol -> 5Beta-Cholestane-3Alpha,7Alpha,12Alpha,27,27-Pentaol + Water + Nicotinamide Adenine Dinucleotide Phosphate  (cytoplasm)

54. 3alpha,7alpha,12alpha-Trihydroxy-5beta-cholestane:NADP+ oxidoreductase (B-specific); 3alpha,7alpha,12alpha-Trihydroxy-5beta-cholestane:NADP+ oxidoreductase Bile acid biosynthesis EC:1.1.1.50 (r0750)
   Nicotinamide Adenine Dinucleotide Phosphate + 5Beta-Cholestane-3Alpha,7Alpha,12Alpha-Triol <-> Proton + Nicotinamide Adenine Dinucleotide Phosphate - Reduced + 7Alpha,12Alpha-Dihydroxy-5Beta-Cholestan-3-One  (cytoplasm)
   Genes: AKR1C4

55. Sterol 12-alpha-hydroxylase (nadh) (P4508B13r)
   Proton + Nicotinamide Adenine Dinucleotide - Reduced + Oxygen + 7Alpha-Hydroxycholest-4-En-3-One -> Water + Nicotinamide Adenine Dinucleotide + 7Alpha,12Alpha-Dihydroxycholest-4-En-3-One  (endoplasmic_reticulum)
   Genes: CYP8B1
   Note: NJ - added, substrates by analogy to other xol hydroxylase reactions (NADH and NADPH can both be used)

56. RE1796R, EC 5.3.3.1
   Nicotinamide Adenine Dinucleotide + 20-Hydroxycholesterol <-> Proton + Nicotinamide Adenine Dinucleotide - Reduced + 7Alpha-Hydroxycholest-4-En-3-One  (endoplasmic_reticulum)
   Genes: HSD3B1 or HSD3B2

57. RE2814 (RE2814R), EC 3.5.1.14
   Nicotinamide Adenine Dinucleotide + 27-Hydroxycholesterol <-> Proton + Nicotinamide Adenine Dinucleotide - Reduced + 7Alpha-Hydroxycholest-4-En-3-One  (endoplasmic_reticulum)

58. UDP-Glucuronosyltransferase (UGT) (hyocholic acid) (HCA24GSr), EC 2.4.1.17
   Hyocholic acid; gamma-Muricholate + Uridine-5'-Diphosphate-Glucuronate -> Hyocholic acid-24glucuronide, HCA-24G + Uridine Diphosphate  (endoplasmic_reticulum)
   Genes: (UGT2B7) or UGT2A1 or (UGT2A3)
   Note: UDP-glucuronosyltransferase UGT2B7 converts hyocholic acid (HCA) to HCA-24glucuronide (HCA-24G). UGT2A1 in the sIEC and UGT2A3  in the colonocyte also carry out this reaction. AH

59. UDP-Glucuronosyltransferase (UGT) ER (hyocholic acid) (HCA6GSr), EC 2.4.1.17
   Hyocholic acid; gamma-Muricholate + Uridine-5'-Diphosphate-Glucuronate -> Hyocholic acid-6glucuronide, HCA-6G + Uridine Diphosphate  (endoplasmic_reticulum)
   Genes: (UGT2B4) or (UGT2B7)
   Note: UGT2B4 and UGT2B7 perform glucuronide conjugation of hyocholic acid at the 6a-hydroxyl position. UGT2B7 is also expressed in the sIEC. AH

60. UDP-Glucuronosyltransferase (UGT) (hyodeoxycholic acid) (HDCA24GSr), EC 2.4.1.17
   Hyodesoxycholic Acid + Uridine-5'-Diphosphate-Glucuronate -> Proton + Hyodeoxycholic acid-24glucuronide, HDCA-24G + Uridine Diphosphate  (endoplasmic_reticulum)
   Genes: (UGT1A3) or UGT2A1 or (UGT2A3)
   Note: UDP-glucuronosyltransferase UGT1A3 converts hyodeoxycholic acid (HDCA) to HDCA-24glucuronide (HDCA-24G). UGT2A1 in the sIEC and UGT2A3  in the colonocyte also carry out this reaction. AH

61. UDP-Glucuronosyltransferase (UGT) ER (hyodeoxycholic acid) (HDCA6GSr), EC 2.4.1.17
   Hyodesoxycholic Acid + Uridine-5'-Diphosphate-Glucuronate -> Proton + Hyodeoxycholic acid-6glucuronide, HDCA-6G + Uridine Diphosphate  (endoplasmic_reticulum)
   Genes: (UGT2B4) or UGT2B7 or UGT2A1 or (UGT2A3)
   Note: UGT2B4 and UGT2B7 perform glucuronide conjugation of hyodeoxycholic acid. UGT2B4 glucuronidates hyodeoxycholic acid at the 6a-hydroxyl position. UGT2B7 is also expressed in the sIEC. UGT2A1 in the sIEC and UGT2A3  in the colonocyte also carry out this reaction. AH

62. Alpha-Methylacyl Coenzyme A Racemase (HMR_1635), EC 5.1.99.4
   (25R)-3Alpha,7Alpha,12Alpha-Trihydroxy-5Beta-Cholestan-26-Oyl Coenzyme A -> (25S)-3Alpha,7Alpha,12Alpha-Trihydroxy-5Beta-Cholestan-26-Oyl Coenzyme A  (mitochondrion)
   Genes: AMACR

63. Acyl Coenzyme A Oxidase (HMR_1637), EC 1.3.3.6, 1.17.99.-
   (25S)-3Alpha,7Alpha,12Alpha-Trihydroxy-5Beta-Cholestan-26-Oyl Coenzyme A + Oxygen -> 3Alpha,7Alpha,12Alpha-Trihydroxy-5Beta-Cholest-24-Enoyl Coenzyme A + Hydrogen Peroxide  (mitochondrion)
   Genes: ACOX3 or ACOX1

64. Propanoyl Coenzyme A C-Acyltransferase (HMR_1653), EC 2.3.1.176, 2.3.1.16
   3A,7A,12A-Trihydroxy-5B-24-Oxocholestanoyl Coenzyme A + Coenzyme A -> Choloyl Coenzyme A + Propanoyl Coenzyme A  (mitochondrion)
   Genes: ACAA1 or SCP2 or MYO5B

65. Palmitoyl Coenzyme A Hydrolase (RE1834M), EC 3.1.2.2
   Choloyl Coenzyme A + Water <-> Cholate + Coenzyme A + Proton  (mitochondrion)
   Genes: ACOT2 or ACOT7
   Note: IT - fixed proton

66. Palmitoyl Coenzyme A Hydrolase (RE2649M), EC 3.1.2.2
   Water + Propanoyl Coenzyme A -> Coenzyme A + Proton + Propionate  (mitochondrion)
   Genes: ACOT2 or ACOT7
   Note: IT - fixed proton

67. Cholesterol 24-Hydroxylase (HMR_1735), EC 1.14.13.98
   Cholesterol + Proton + Nicotinamide Adenine Dinucleotide Phosphate - Reduced + Oxygen -> Water + Nicotinamide Adenine Dinucleotide Phosphate + (24S)-24-Hydroxycholesterol  (cytoplasm)
   Genes: CYP46A1

68. 24-Hydroxycholesterol 7Alpha-Hydroxylase (HMR_1737), EC 1.14.13.99
   Proton + Nicotinamide Adenine Dinucleotide Phosphate - Reduced + Oxygen + (24S)-24-Hydroxycholesterol -> Water + Nicotinamide Adenine Dinucleotide Phosphate + (24S)-7Alpha,24-Dihydroxycholesterol  (cytoplasm)
   Genes: CYP39A1

69. Cholest-5-Ene-3Beta, 7Alpha-Diol 3Beta-Dehydrogenase (HMR_1738), EC 1.1.1.181
   Nicotinamide Adenine Dinucleotide + (24S)-7Alpha,24-Dihydroxycholesterol -> 7Alpha,24-Dihydroxycholest-4-En-3-One + Proton + Nicotinamide Adenine Dinucleotide - Reduced  (cytoplasm)
   Genes: HSD3B7

70. 7Alpha-Hydroxycholest-4-En-3-One 12Alpha-Hydroxylase (HMR_1739), EC 1.14.13.95
   7Alpha,24-Dihydroxycholest-4-En-3-One + Proton + Nicotinamide Adenine Dinucleotide Phosphate - Reduced + Oxygen -> 4-Cholesten-7',12',24-Triol-3-One + Water + Nicotinamide Adenine Dinucleotide Phosphate  (cytoplasm)
   Genes: CYP8B1

71. Delta4-3-Oxosteroid 5Beta-Reductase (HMR_1740), EC 1.3.1.3
   4-Cholesten-7',12',24-Triol-3-One + Proton + Nicotinamide Adenine Dinucleotide Phosphate - Reduced -> 7Alpha,24-Dihydroxy-5Beta-Cholestan-3-One + Nicotinamide Adenine Dinucleotide Phosphate  (cytoplasm)
   Genes: AKR1D1

72. 3Alpha-Hydroxysteroid 3-Dehydrogenase (Si-Specific) (HMR_1742), EC 1.1.1.50
   7Alpha,24-Dihydroxy-5Beta-Cholestan-3-One + Proton + Nicotinamide Adenine Dinucleotide Phosphate - Reduced -> 5Beta-Cholestan-3Alpha,7Alpha,12Alpha,24(S)-Tetrol + Nicotinamide Adenine Dinucleotide Phosphate  (cytoplasm)
   Genes: AKR1C4

73. Delta4-3-Oxosteroid 5Beta-Reductase (HMR_1741), EC 1.3.1.3
   7Alpha,24-Dihydroxycholest-4-En-3-One + Proton + Nicotinamide Adenine Dinucleotide Phosphate - Reduced -> 7Alpha,24Alpha-Dihydroxy-5Beta-Cholestan-3-One + Nicotinamide Adenine Dinucleotide Phosphate  (cytoplasm)
   Genes: AKR1D1

74. 3Alpha-Hydroxysteroid 3-Dehydrogenase (Si-Specific) (HMR_1743), EC 1.1.1.50
   7Alpha,24Alpha-Dihydroxy-5Beta-Cholestan-3-One + Proton + Nicotinamide Adenine Dinucleotide Phosphate - Reduced -> 5Beta-Cholestane-3Alpha,7Alpha,24-Triol + Nicotinamide Adenine Dinucleotide Phosphate  (cytoplasm)
   Genes: AKR1C4

75. Cholestanetriol 26-Monooxygenase (HMR_1746), EC 1.14.13.15
   5Beta-Cholestan-3Alpha,7Alpha,12Alpha,24(S)-Tetrol + Proton + Nicotinamide Adenine Dinucleotide Phosphate - Reduced + Oxygen -> 5Beta-Cholestan-3Alpha,7Alpha,12Alpha,24(S),27-Pentol + Water + Nicotinamide Adenine Dinucleotide Phosphate  (mitochondrion)
   Genes: CYP27A1

76. Cholestanetriol 26-Monooxygenase (HMR_1748), EC 1.14.13.15
   5Beta-Cholestan-3Alpha,7Alpha,12Alpha,24(S),27-Pentol + Nicotinamide Adenine Dinucleotide Phosphate -> 3Alpha,7Alpha,12Alpha,24-Tetrahydroxy-5Beta-Cholestan-26-Al + Proton + Nicotinamide Adenine Dinucleotide Phosphate - Reduced  (mitochondrion)
   Genes: CYP27A1

77. Cholestanetriol 26-Monooxygenase (HMR_1750), EC 1.14.13.15
   3Alpha,7Alpha,12Alpha,24-Tetrahydroxy-5Beta-Cholestan-26-Al + 3 Proton + Nicotinamide Adenine Dinucleotide Phosphate - Reduced + Oxygen -> TetraHCA + Water + Nicotinamide Adenine Dinucleotide Phosphate  (mitochondrion)
   Genes: CYP27A1

78. Cholestanetriol 26-Monooxygenase (HMR_1747), EC 1.14.13.15
   5Beta-Cholestane-3Alpha,7Alpha,24-Triol + Proton + Nicotinamide Adenine Dinucleotide Phosphate - Reduced + Oxygen -> 5Beta-Cholestane-3Alpha,7Alpha,24,26-Tetrol + Water + Nicotinamide Adenine Dinucleotide Phosphate  (mitochondrion)
   Genes: CYP27A1

79. Cholestanetriol 26-Monooxygenase (HMR_1749), EC 1.14.13.15
   5Beta-Cholestane-3Alpha,7Alpha,24,26-Tetrol + Proton + Nicotinamide Adenine Dinucleotide Phosphate - Reduced + Oxygen -> 3Alpha,7Alpha,24-Trihydroxy-5Beta-Cholestan-26-Al + 2 Water + Nicotinamide Adenine Dinucleotide Phosphate  (mitochondrion)
   Genes: CYP27A1

80. Cholestanetriol 26-Monooxygenase (HMR_1751), EC 1.14.13.15
   3Alpha,7Alpha,24-Trihydroxy-5Beta-Cholestan-26-Al + Nicotinamide Adenine Dinucleotide Phosphate - Reduced + Oxygen -> 3,7,24THCA + Water + Nicotinamide Adenine Dinucleotide Phosphate  (mitochondrion)
   Genes: CYP27A1

81. Cholate Coenzyme A Ligase (HMR_1754), EC 6.2.1.7
   TetraHCA + Adenosine Triphosphate + Coenzyme A -> 25(R)Tetrahca Coenzyme A + Adenosine Monophosphate + Water + Diphosphate  (cytoplasm)
   Genes: SLC27A5 or SLC27A2

82. Cholate Coenzyme A Ligase (HMR_1756), EC 6.2.1.7
   3,7,24THCA + Adenosine Triphosphate + Coenzyme A + Proton + Hydroxide Ion -> 3,7,24Thca Coenzyme A + Adenosine Monophosphate + Water + Diphosphate  (cytoplasm)
   Genes: SLC27A5 or SLC27A2

83. Alpha-Methylacyl Coenzyme A Racemase (HMR_1760), EC 5.1.99.4
   25(R)Tetrahca Coenzyme A -> (24R,25R)-3Alpha,7Alpha,12Alpha,24-Tetrahydroxy-5Beta-Cholestan-26-Oyl Coenzyme A  (peroxisome)
   Genes: AMACR

84. Hydroxysteroid (17-beta) dehydrogenase 4 Bile acid biosynthesis EC:1.1.1.35 (r0743)
   (24R,25R)-3Alpha,7Alpha,12Alpha,24-Tetrahydroxy-5Beta-Cholestan-26-Oyl Coenzyme A + Nicotinamide Adenine Dinucleotide -> 3A,7A,12A-Trihydroxy-5B-24-Oxocholestanoyl Coenzyme A + Proton + Nicotinamide Adenine Dinucleotide - Reduced  (peroxisome)
   Genes: HSD17B4

85. Peroxisomal thiolase 2 (SCPx), EC 2.3.1.176
   3A,7A,12A-Trihydroxy-5B-24-Oxocholestanoyl Coenzyme A + Coenzyme A -> Choloyl Coenzyme A + Propanoyl Coenzyme A  (peroxisome)
   Genes: SCP2
   Note: SCP has two transcripts, second isoform specific to peroxisomes, first is specific for cyt and mit need to double check stoichiometry - reaction cofactors (additional coa + release of prop coa) from BM (Roche) Biochemical Pathways NJ

86. Bile acid Coenzyme A: amino acid N-acyltransferase (BAAT1x), EC 2.3.1.65
   Choloyl Coenzyme A + Glycine -> Coenzyme A + Glycocholate  (peroxisome)
   Genes: BAAT
   Note: glycine or taurine as substrates, produces glycocholic or taurocholic acids respectively NJ

87. Bile acid Coenzyme A: amino acid N-acyltransferase (BAAT2x), EC 2.3.1.65
   Choloyl Coenzyme A + Taurine -> Coenzyme A + Taurocholic acid  (peroxisome)
   Genes: BAAT
   Note: glycine or taurine as substrates, produces glycocholic or taurocholic acids respectively NJ

88. Palmitoyl Coenzyme A Hydrolase (RE1834X), EC 3.1.2.2
   Choloyl Coenzyme A + Water <-> Cholate + Coenzyme A + Proton  (peroxisome)
   Genes: ACOT8 or ACOT4 or BAAT
   Note: IT - fixed proton